Primary bile acid biosynthesis in Burkholderia gladioli (strain BSR3)
Subsystem of Path2Models BMID000000140602, a genome-scale metabolic model of Burkholderia gladioli (strain BSR3). It holds 3 reactions and 1 gene.
The model assigns no subsystems; reactions are grouped by the KEGG pathway of their KEGG reaction, so a group may be only a fragment of its pathway. Arrows are two-way because the pipeline did not curate directions.

- (25R)-3alpha,7alpha-dihydroxy-5beta-cholestan-26-oyl-CoA(4-) <=> (25S)-3α,7α-dihydroxy-5β-cholestanoyl-CoA in the intracellular. 3alpha,7alpha-dihydroxy-5beta-cholestanoyl-CoA 25-epimerase (EC 5.1.99.4), encoded by bgla_2g28740. KEGG R08739.
- (25R)-3alpha,7alpha,12alpha-trihydroxy-5beta-cholestan-26-oyl-CoA(4-) <=> (25S)-3α,7α,12α-trihydroxy-5β-cholestanoyl-CoA in the intracellular. 3alpha,7alpha,12alpha-trihydroxy-5beta-cholestan-26-oyl-CoA 25-epimerase (EC 5.1.99.4), encoded by bgla_2g28740. KEGG R08734.
- glycocholate + H2O <=> glycine + cholate in the intracellular. Glycocholate amidohydrolase (EC 3.5.1.24), no gene assigned. KEGG R05835.